antheraxanthinandviolaxanthinbiosynthesis in Zea mays
Subsystem of PlantCoreMetabolism v1.3.0 (cropsinsilico/tissue-specific-FBA-models), a genome-scale metabolic model of Zea mays. It holds 4 reactions and 13 genes.

- 2 Reduced_ferredoxins + 2 H+ + CPD1F-130 + OXYGEN-MOLECULE -> H2O + CPD1F-131 + 2 Oxidized_ferredoxins in the plastid. RXN-7978:NIL (EC 1.14.13.90), encoded by Zm00001d032162 or Zm00001d030287 or Zm00001d044666 or Zm00001d003513 or Zm00001d003512 or Zm00001d036412 or Zm00001d035794 or Zm00001d025544 or Zm00001d002240 or Zm00001d017199 or Zm00001d025545.
- 2 H+ + 2 Reduced_ferredoxins + OXYGEN-MOLECULE + CPD1F-131 -> H2O + CPD1F-133 + 2 Oxidized_ferredoxins in the plastid. RXN-7979:NIL (EC 1.14.13.90), encoded by Zm00001d032162 or Zm00001d044666 or Zm00001d003513 or Zm00001d035794 or Zm00001d030287 or Zm00001d017199 or Zm00001d003512 or Zm00001d025545 or Zm00001d036412 or Zm00001d025544 or Zm00001d002240.
- L-Ascorbate + CPD1F-133 -> H2O + CPD1F-131 + L-DEHYDRO-ASCORBATE in the plastid. RXN-7984:NIL (EC 1.10.99.3), encoded by Zm00001d011720 or Zm00001d004021.
- L-Ascorbate + CPD1F-131 -> H2O + CPD1F-130 + L-DEHYDRO-ASCORBATE in the plastid. RXN-7985:NIL (EC 1.10.99.3), encoded by Zm00001d011720 or Zm00001d004021.